# Cardiolipin Biosynthesis CL(22:5(4Z,7Z,10Z,13Z,16Z)/22:5(7Z,10Z,13Z,16Z,19Z)/16:0/18:1(9Z)) (SMP0342017)

Organism: Mus musculus
Category: Metabolite Pathway / Metabolic

## Description
Cardiolipin (CL) is an important component of the inner mitochondrial membrane where it constitutes about 20% of the total lipid composition. It is essential for the optimal function of numerous enzymes that are involved in mitochondrial energy metabolism (Wikipedia). Cardiolipin biosynthesis occurs mainly in the mitochondria, but there also exists an alternative synthesis route for CDP-diacylglycerol that takes place in the endoplasmic reticulum. This second route may supplement this pathway. All membrane-localized enzymes are coloured dark green in the image. First, dihydroxyacetone phosphate (or glycerone phosphate) from glycolysis is used by the cytosolic enzyme glycerol-3-phosphate dehydrogenase [NAD(+)] to synthesize sn-glycerol 3-phosphate. Second, the mitochondrial outer membrane enzyme glycerol-3-phosphate acyltransferase esterifies an acyl-group to the sn-1 position of sn-glycerol 3-phosphate to form 1-acyl-sn-glycerol 3-phosphate (lysophosphatidic acid or LPA). Third, the enzyme 1-acyl-sn-glycerol-3-phosphate acyltransferase converts LPA into phosphatidic acid (PA or 1,2-diacyl-sn-glycerol 3-phosphate) by esterifying an acyl-group to the sn-2 position of the glycerol backbone. PA is then transferred to the inner mitochondrial membrane to continue cardiolipin synthesis. Fourth, magnesium-dependent phosphatidate cytidylyltransferase catalyzes the conversion of PA into CDP-diacylglycerol. Fifth, CDP-diacylglycerol--glycerol-3-phosphate 3-phosphatidyltransferase synthesizes phosphatidylglycerophosphate (PGP). Sixth, phosphatidylglycerophosphatase and protein-tyrosine phosphatase dephosphorylates PGP to form phosphatidylglycerol (PG). Last, cardiolipin synthase catalyzes the synthesis of cardiolipin by transferring a phosphatidyl group from a second CDP-diacylglycerol to PG. It requires a divalent metal cation cofactor.

## References
PMID 3027100, PMID 3755721, PMID 3015943, PMID 1721057, PMID 16682971, PMID 16141072